# Inositol phosphate metabolism - Serratia sp. Tan611
KEGG pathway sert00562
Organism: Serratia sp. Tan611 (Prokaryotes > Bacteria > Enterobacteria > Serratia)
Genes are placed on KEGG's reference pathway by orthology. The organism may not use every step.
Only part of this genome's gene assignments is listed here.
Class: Metabolism > Carbohydrate metabolism

[Reactions]
  1-Phosphatidyl-D-myo-inositol => Inositol 1-phosphate. 1-Phosphatidyl-D-myo-inositol + H2O <=> Inositol 1-phosphate + 1,2-Diacyl-sn-glycerol (R03332, EC 3.1.4.3). Catalysed by phospholipase C: plcN (TAN611_4146).
  2,4,6/3,5-Pentahydroxycyclohexanone <=> 3D-3,5/4-Trihydroxycyclohexane-1,2-dione. 2,4,6/3,5-Pentahydroxycyclohexanone <=> 3D-3,5/4-Trihydroxycyclohexane-1,2-dione + H2O (R02782, EC 4.2.1.44). Catalysed by inosose dehydratase: iolE (TAN611_4576).
  3-Oxopropanoate => Acetyl-CoA. 3-Oxopropanoate + CoA + NAD+ <=> Acetyl-CoA + CO2 + NADH + H+ (R00705, EC 1.2.1.18, 1.2.1.27). Catalysed by malonate-semialdehyde dehydrogenase (acetylating) / methylmalonate-semialdehyde dehydrogenase: bauC (TAN611_4584).
  3-Oxopropanoate => Acetyl-CoA. 3-Oxopropanoate + CoA + NADP+ <=> Acetyl-CoA + CO2 + NADPH + H+ (R00706, EC 1.2.1.18). Catalysed by malonate-semialdehyde dehydrogenase (acetylating) / methylmalonate-semialdehyde dehydrogenase: bauC.
  Glycerone phosphate => D-Glyceraldehyde 3-phosphate. D-Glyceraldehyde 3-phosphate <=> Glycerone phosphate (R01015, EC 5.3.1.1). Catalysed by triosephosphate isomerase (TIM): tpiA (TAN611_4676).
  Phytic acid => Inositol 1,2,3,5,6-pentakisphosphate. Phytic acid + H2O <=> Inositol 1,2,3,5,6-pentakisphosphate + Orthophosphate (R03372, EC 3.1.3.26). Catalysed by 4-phytase / acid phosphatase: TAN611_4821.
